A KEGG organism pathway
Organism: Novosphingobium sp. THN1 (Prokaryotes > Bacteria > Alphaproteobacteria > Novosphingobium)
The steps and any description are KEGG's general ones. This genome's genes are matched to them by orthology.
Only part of this genome's gene assignments is listed here.

Genes:
  rrf (C7W88_07140): 5S ribosomal RNA [K01985]
  rplK (C7W88_08365): large subunit ribosomal protein L11 [K02867]
  C7W88_08945: 50S ribosomal protein L15 [K02876]
  C7W88_08885: 50S ribosomal protein L16 [K02878]
  rplU (C7W88_01445): large subunit ribosomal protein L21 [K02888]
  C7W88_13940: 50S ribosomal protein L25 [K02897]
  C7W88_08890: 50S ribosomal protein L29 [K02904]
  rpmE (C7W88_10350): large subunit ribosomal protein L31 [K02909]
  C7W88_14825: 50S ribosomal protein L32 [K02911]
  rpmG (C7W88_03955): large subunit ribosomal protein L33 [K02913]
  C7W88_08845: 30S ribosomal protein S10 [K02946]
  rpsR (C7W88_10545): small subunit ribosomal protein S18 [K02963]
  rpsB (C7W88_10295): small subunit ribosomal protein S2 [K02967]
  rpsU (C7W88_07840): small subunit ribosomal protein S21 [K02970]
  C7W88_08920: 30S ribosomal protein S8 [K02994]
  C7W88_04225: 30S ribosomal protein S9 [K02996]

The pathway described above: Ribosome - Novosphingobium sp. THN1
KEGG pathway not03010
Class: Genetic Information Processing > Translation
